Nucleotide Salvage Pathway in Chlamydia trachomatis D/UW-3/CX
Subsystem of Chlamydia_trachomatis_D/UW-3/CX_SEED_model (dengxiao01/model_contorl), a genome-scale metabolic model of Chlamydia trachomatis D/UW-3/CX. It holds 20 reactions and 11 genes.
The model file names no subsystems; reactions are grouped by the subsystem or pathway that their identifiers have in BiGG, VMH, KEGG or MetaCyc, so a group may be only a fragment of its pathway.

1. mnxr101937c3, EC 2.7.4.6
   dTDP + ATP ⇌ dTTP + ADP  (cytoplasm)
   Genes: peg.513

2. mnxr101938c3, EC 2.7.4.6
   ATP + dUDP ⇌ ADP + dUTP  (cytoplasm)
   Genes: peg.513

3. mnxr97822c3, EC 3.6.1.-, 3.6.1.19, 3.6.1.23, 3.6.1.8, 3.6.1.9
   dUTP + H2O → diphosphate + H(+) + dUMP  (cytoplasm)
   Genes: peg.295

4. mnxr102028c3, EC 3.1.3.2, 3.1.3.31, 3.1.3.5, 3.1.3.89
   dUMP + H2O → 2'-deoxyuridine + phosphate  (cytoplasm)
   Genes: peg.220

5. mnxr188916c3, EC 2.1.1.45
   (6R)-5,10-methylene-5,6,7,8-tetrahydrofolate + dUMP → dTMP + 7,8-dihydrofolate  (cytoplasm)

6. mnxr97804c3, EC 2.7.4.12, 2.7.4.13, 2.7.4.9
   dTDP + ADP ⇌ dTMP + ATP  (cytoplasm)
   Genes: peg.190 or peg.362

7. mnxr101939c3, EC 2.7.4.6
   dCTP + ADP ⇌ ATP + dCDP  (cytoplasm)
   Genes: peg.513

8. mnxr97053c3, EC 2.7.4.13, 2.7.4.14, 2.7.4.25
   dCMP + ATP ⇌ ADP + dCDP  (cytoplasm)
   Genes: peg.463

9. mnxr101940c3, EC 2.7.4.6
   dATP + ADP ⇌ ATP + dADP  (cytoplasm)
   Genes: peg.513

10. mnxr153326c3, EC 2.7.4.12, 2.7.4.13, 2.7.4.8
   ATP + dGMP ⇌ ADP + dGDP  (cytoplasm)
   Genes: peg.30

11. mnxr155694c3, EC 3.5.4.13
   H(+) + dCTP + H2O → dUTP + NH4(+)  (cytoplasm)
   Genes: peg.39

12. mnxr96481c3, EC 3.5.1.110, 4.2.1.104
   CO2 + NH4(+) ⇌ 2 H(+) + carbamate  (cytoplasm)
   Genes: none (spontaneous)

13. mnxr188119c3, EC 2.7.4.8
   GMP + ATP ⇌ GDP + ADP  (cytoplasm)
   Genes: peg.30

14. mnxr188501c3, EC 2.7.4.6
   UTP + ADP ⇌ UDP + ATP  (cytoplasm)
   Genes: peg.513

15. mnxr188503c3, EC 2.7.4.6
   CDP + ATP ⇌ CTP + ADP  (cytoplasm)
   Genes: peg.513

16. mnxr188974c3, EC 2.7.4.14, 2.7.4.22, 2.7.4.25, 2.7.4.4, 2.7.4.8
   UDP + ADP ⇌ UMP + ATP  (cytoplasm)
   Genes: peg.695

17. mnxr190585c3, EC 2.7.1.11, 2.7.1.20, 2.7.1.74
   adenosine + ATP ⇌ H(+) + ADP + AMP  (cytoplasm)

18. mnxr190676c3, EC 3.2.2.4
   alpha-D-ribose 5-phosphate + adenine ⇌ 2 H(+) + AMP + H2O  (cytoplasm)
   Genes: peg.768

19. mnxr190870c3, EC 2.7.4.14, 2.7.4.25
   CDP + ADP ⇌ CMP + ATP  (cytoplasm)
   Genes: peg.463

20. mnxr95450c3, EC 2.7.4.10, 2.7.4.3, 2.7.4.4, 2.7.4.8
   ATP + AMP ⇌ 2 ADP  (cytoplasm)
   Genes: peg.129

Genes: peg.513, peg.220, peg.30, peg.39, peg.695, peg.768, peg.463, peg.129, peg.190, peg.362, peg.295